Cardiolipin Biosynthesis CL(18:0/18:2(9Z,12Z)/20:4(5Z,8Z,11Z,14Z)/20:4(5Z,8Z,11Z,14Z)) (SMP0078430, PW079446)

Organism: Bos taurus
Category: Metabolic

Summary
Cardiolipin (CL) is an important component of the inner mitochondrial membrane where it constitutes about 20% of the total lipid composition. It is essential for the optimal function of numerous enzymes that are involved in mitochondrial energy metabolism. (Wikipedia) Cardiolipin biosynthesis occurs mainly in the mitochondria, but there also exists an alternative synthesis route for CDP-diacylglycerol that takes place in the endoplasmic reticulum. This second route may supplement this pathway. All membrane-localized enzymes are coloured dark green in the image. First, dihydroxyacetone phosphate (or glycerone phosphate) from glycolysis is used by the cytosolic enzyme glycerol-3-phosphate dehydrogenase [NAD(+)] to synthesize sn-glycerol 3-phosphate. Second, the mitochondrial outer membrane enzyme glycerol-3-phosphate acyltransferase esterifies an acyl-group to the sn-1 position of sn-glycerol 3-phosphate to form 1-acyl-sn-glycerol 3-phosphate (lysophosphatidic acid or LPA). Third, the enzyme 1-acyl-sn-glycerol-3-phosphate acyltransferase converts LPA into phosphatidic acid (PA or 1,2-diacyl-sn-glycerol 3-phosphate) by esterifying an acyl-group to the sn-2 position of the glycerol backbone. PA is then transferred to the inner mitochondrial membrane to continue cardiolipin synthesis. Fourth, magnesium-dependent phosphatidate cytidylyltransferase catalyzes the conversion of PA into CDP-diacylglycerol. Fifth, CDP-diacylglycerol--glycerol-3-phosphate 3-phosphatidyltransferase synthesizes phosphatidylglycerophosphate (PGP). Sixth, phosphatidylglycerophosphatase and protein-tyrosine phosphatase dephosphorylates PGP to form phosphatidylglycerol (PG). Last, cardiolipin synthase catalyzes the synthesis of cardiolipin by transferring a phosphatidyl group from a second CDP-diacylglycerol to PG. It requires a divalent metal cation cofactor.

Proteins
Glycerol-3-phosphate dehydrogenase [NAD(+)], cytoplasmic (GPD1, Q5EA88); Phosphatidate cytidylyltransferase 2 (CDS2, A0JNC1); Dihydroxyacetone phosphate acyltransferase (GNPAT, A4IF87); CDP-diacylglycerol--glycerol-3-phosphate 3-phosphatidyltransferase, mitochondrial (PGS1, Q2KJ28); CRLS1 protein (CRLS1, A5PJS7); Protein tyrosine phosphatase, mitochondrial 1 (PTPMT1, Q2NKZ7); 1-acyl-sn-glycerol-3-phosphate acyltransferase delta (AGPAT4, Q5E9R2)

Metabolites
CDP-DG(18:0/18:2(9Z,12Z)); CDP-DG(20:4(5Z,8Z,11Z,14Z)/20:4(5Z,8Z,11Z,14Z)); CL(18:0/18:2(9Z,12Z)/20:4(5Z,8Z,11Z,14Z)/20:4(5Z,8Z,11Z,14Z)); Coenzyme A; Cytidine monophosphate; Cytidine triphosphate; Dihydroxyacetone phosphate; Glycerol 3-phosphate; Hydrogen Ion; LPA(18:0/0:0); Linoleoyl-CoA; NAD; NADH; PA(18:0/18:2(9Z,12Z)); PG(18:0/18:2(9Z,12Z)); PGP(18:0/18:2(9Z,12Z)); Phosphate; Pyrophosphate; Stearoyl-CoA; Water

Reactions and transport
1. NADH + Dihydroxyacetone phosphate + Hydrogen Ion => NAD + Glycerol 3-phosphate; enzyme: Glycerol-3-phosphate dehydrogenase [NAD(+)], cytoplasmic (GPD1)
2. Stearoyl-CoA + Glycerol 3-phosphate => Coenzyme A + LPA(18:0/0:0); enzyme: Dihydroxyacetone phosphate acyltransferase (GNPAT)
3. Linoleoyl-CoA + LPA(18:0/0:0) => Coenzyme A + PA(18:0/18:2(9Z,12Z)); enzyme: 1-acyl-sn-glycerol-3-phosphate acyltransferase delta (AGPAT4)
4. Transport: PA(18:0/18:2(9Z,12Z)) [Mitochondrial Outer Membrane] => PA(18:0/18:2(9Z,12Z)) [Mitochondrial Inner Membrane]
5. Cytidine triphosphate + PA(18:0/18:2(9Z,12Z)) => CDP-DG(18:0/18:2(9Z,12Z)) + Pyrophosphate; enzyme: Phosphatidate cytidylyltransferase 2 (CDS2); EC 2.7.7.41
6. CDP-DG(18:0/18:2(9Z,12Z)) + Glycerol 3-phosphate => Cytidine monophosphate + PGP(18:0/18:2(9Z,12Z)); enzyme: CDP-diacylglycerol--glycerol-3-phosphate 3-phosphatidyltransferase, mitochondrial (PGS1); EC 2.7.8.5
7. Water + PGP(18:0/18:2(9Z,12Z)) => PG(18:0/18:2(9Z,12Z)) + Phosphate; enzyme: Protein tyrosine phosphatase, mitochondrial 1 (PTPMT1)
8. PG(18:0/18:2(9Z,12Z)) + CDP-DG(20:4(5Z,8Z,11Z,14Z)/20:4(5Z,8Z,11Z,14Z)) => Cytidine monophosphate + CL(18:0/18:2(9Z,12Z)/20:4(5Z,8Z,11Z,14Z)/20:4(5Z,8Z,11Z,14Z)); enzyme: CRLS1 protein (CRLS1)

Linked pathways
Glycolysis via Dihydroxyacetone phosphate